D-Glutamine and D-glutamate metabolism in Finegoldia magna
Subsystem of 1260.0 (lanl/friendlyNets), a genome-scale metabolic model of Finegoldia magna. It holds 3 reactions and 3 genes.
The model file names no subsystems; reactions are grouped by the subsystem or pathway that their identifiers have in BiGG, VMH, KEGG or MetaCyc, so a group may be only a fragment of its pathway.

- UDP-MurNAc + ATP + L-Alanine -> UDP-N-acetylmuramoyl-L-alanine + ADP + Phosphate + H+ in the cytosol. UDP-N-acetylmuramate:L-alanine ligase (ADP-forming) (EC 6.3.2.8), encoded by QKH79560.1.
- D-Glutamate + ATP + UDP-N-acetylmuramoyl-L-alanine -> ADP + Phosphate + H+ + UDP-N-acetylmuramoyl-L-alanyl-D-glutamate in the cytosol. UDP-N-acetylmuramoyl-L-alanine:D-glutamate ligase(ADP-forming) (EC 6.3.2.9), encoded by QKH79843.1.
- L-Glutamate <-> D-Glutamate in the cytosol. glutamate racemase (EC 5.1.1.3), encoded by QKH79696.1.